sucrosedegradationIII in an organism or community that the file does not name
Subsystem of PlantCoreMetabolism v2.0.0 (corihart/Thesis_code), a genome-scale metabolic model of an organism or community that the file does not name. It holds 9 reactions.

- Sucrose + H2O → FRU + beta-D-Glucose in the vacuole. 3.2.1.48-RXN:NIL (EC 3.2.1.26), no gene assigned.
- GLC-1-P ⇌ GLC-6-P in the plastid. PHOSPHOGLUCMUT-RXN:|Phosphoglucomutase| (EC 5.4.2.2), no gene assigned.
- GLC-6-P ⇌ FRUCTOSE-6P in the plastid. PGLUCISOM-RXN:Glucose-6-phosphate isomerase (EC 5.3.1.9), no gene assigned.
- Sucrose + H2O → FRU + beta-D-Glucose in the cytoplasm. 3.2.1.48-RXN:NIL (EC 3.2.1.26), no gene assigned.
- 0.65 ATP + 0.35 aATP + FRU → 0.85 H+ + 0.5 ADP + FRUCTOSE-6P + 0.5 aADP in the cytoplasm. FRUCTOKINASE-RXN:Fructokinase (EC 2.7.1.4), no gene assigned.
- GLC-6-P ⇌ FRUCTOSE-6P in the cytoplasm. PGLUCISOM-RXN:Glucose-6-phosphate isomerase (EC 5.3.1.9), no gene assigned.
- GLC-1-P ⇌ GLC-6-P in the cytoplasm. PHOSPHOGLUCMUT-RXN:|Phosphoglucomutase| (EC 5.4.2.2), no gene assigned.
- 0.5 UTP + GLC-1-P + 0.5 aUTP ⇌ 0.35 aPPI + 0.65 PPi + 0.15 H+ + UDP_GLUCOSE in the cytoplasm. GLUC1PURIDYLTRANS-RXN:UTP--glucose-1-phosphate uridylyltransferase (EC 2.7.7.9), no gene assigned.
- 0.5 aUDP + Sucrose + 0.5 UDP → UDP_GLUCOSE + FRU + 0.5 H+ in the cytoplasm. SUCROSE-SYNTHASE-RXN:Sucrose synthase (EC 2.4.1.13), no gene assigned.